O-Antigen nucleotide sugar biosynthesis - Mesorhizobium sp. 131-2-1
KEGG pathway mesx00541
Organism: Mesorhizobium sp. 131-2-1
Genes are placed on KEGG's reference pathway by orthology. The organism may not use every step.
Only part of this genome's gene assignments is listed here.
Class: Metabolism > Glycan biosynthesis and metabolism

Reactions
  3-Deoxy-D-manno-octulosonate => CMP-3-deoxy-D-manno-octulosonate. CTP + 3-Deoxy-D-manno-octulosonate <=> Diphosphate + CMP-3-deoxy-D-manno-octulosonate (R03351, EC 2.7.7.38). Catalysed by 3-deoxy-manno-octulosonate cytidylyltransferase (CMP-KDO synthetase): kdsB (MesoLj131a_00650).
  GDP-mannose => GDP-4-dehydro-6-deoxy-D-mannose. GDP-mannose <=> GDP-4-dehydro-6-deoxy-D-mannose + H2O (R00888, EC 4.2.1.47). Catalysed by GDPmannose 4,6-dehydratase: gmd_3 (MesoLj131a_64050).
  N-Acetyl-alpha-D-glucosamine 1-phosphate => UDP-N-acetyl-alpha-D-glucosamine. UTP + N-Acetyl-alpha-D-glucosamine 1-phosphate <=> Diphosphate + UDP-N-acetyl-alpha-D-glucosamine (R00416, EC 2.7.7.23). Catalysed by bifunctional UDP-N-acetylglucosamine pyrophosphorylase / glucosamine-1-phosphate N-acetyltransferase: glmU (MesoLj131a_31910).
